One subsystem of Path2Models BMID000000141411, a genome-scale metabolic model of Thermoplasma volcanium (strain ATCC 51530 / DSM 4299 / JCM 9571 / NBRC 15438 / GSS1): 1 reaction and 2 genes.
The model assigns no subsystems; reactions are grouped by the KEGG pathway of their KEGG reaction, so a group may be only a fragment of its pathway. Arrows are two-way because the pipeline did not curate directions.

reaction | equation | compartment | EC | gene rule | PMID
(S)-3-hydroxyacyl-CoA:NAD+ oxidoreductase | H(+) + NADH(2-) + 3-oxoadipyl-CoA(5-) <-> 3-hydroxyadipyl-CoA + NAD(+) | intracellular | 1.1.1.157, 1.1.1.35 | TVG_RS04460 or TVG_RS05855 | -

Subsystem: Caprolactam degradation